SRR9219897.asm1 (Gibbons-Lab/2021_microbiome_course_data): Glycolysis / Gluconeogenesis
Organism: an organism or community that the file does not name
26 reactions and 42 genes.
The model file names no subsystems; reactions are grouped by the subsystem or pathway that their identifiers have in BiGG, VMH, KEGG or MetaCyc, so a group may be only a fragment of its pathway.

1. 6-phospho-beta-glucosidase, EC 3.2.1.86
   H2O + Salicin 6-phosphate ⇌ 2-(Hydroxymethyl)phenol + D-Glucose 6-phosphate  (cytosol)
   Genes: k141_239_15

2. Glucose-6-phosphate phosphatase, EC 3.1.3.58, 3.1.3.9
   D-Glucose 6-phosphate + H2O → D-Glucose + Phosphate  (cytosol)
   Genes: k141_1359_78 or k141_639_48

3. Aldose 1-epimerase (glucose)
   D-Glucose (glc__bD_c) ⇌ D-Glucose (glc__D_c)  (cytosol)
   Genes: k141_106_22

4. GalMr_2
   Alpha D-glucose ⇌ D-Glucose  (cytosol)
   Genes: k141_256_42

5. Hexokinase (D-glucose:ATP), EC 2.7.1.1, 2.7.1.2
   ATP + D-Glucose → ADP + D-Glucose 6-phosphate + H+  (cytosol)
   Genes: k141_1506_6 or k141_449_2

6. Glucose-6-phosphate isomerase, EC 5.3.1.9
   D-Glucose 6-phosphate ⇌ D-Fructose 6-phosphate  (cytosol)
   Genes: k141_1407_1

7. Glucose 6 phosphate isomerase, EC 5.3.1.9
   Beta D glucose 6 phosphate ⇌ D-Fructose 6-phosphate  (cytosol)
   Genes: k141_1407_1

8. Phosphofructokinase, EC 2.7.1.11
   ATP + D-Fructose 6-phosphate → ADP + D-Fructose 1,6-bisphosphate + H+  (cytosol)
   Genes: k141_76_2

9. Fructose-bisphosphate aldolase, EC 4.1.2.13
   D-Fructose 1,6-bisphosphate ⇌ Dihydroxyacetone phosphate + Glyceraldehyde 3-phosphate  (cytosol)
   Genes: k141_1616_6 or k141_565_10 or k141_82_1 or k141_941_1

10. Triose-phosphate isomerase, EC 5.3.1.1
   Dihydroxyacetone phosphate ⇌ Glyceraldehyde 3-phosphate  (cytosol)
   Genes: k141_459_11 or k141_459_12

11. Glyceraldehyde-3-phosphate dehydrogenase, EC 1.2.1.12, 1.2.1.59
   Glyceraldehyde 3-phosphate + NAD+ + Phosphate ⇌ 3-Phospho-D-glyceroyl phosphate + H+ + NADH  (cytosol)
   Genes: k141_133_21 or k141_459_13

12. Glyceraldehyde-3-phosphate dehydrogenase (NAD(P)+) (phosphorylating), EC 1.2.1.13, 1.2.1.59
   3-Phospho-D-glyceroyl phosphate + H+ + NADPH → Glyceraldehyde 3-phosphate + NADP+ + Phosphate  (cytosol)
   Genes: k141_459_13

13. Phosphoglycerate kinase, EC 2.7.2.3
   3-Phospho-D-glycerate + ATP ⇌ 3-Phospho-D-glyceroyl phosphate + ADP  (cytosol)
   Genes: k141_459_12

14. Fructose-bisphosphatase, EC 3.1.3.11
   D-Fructose 1,6-bisphosphate + H2O → D-Fructose 6-phosphate + Phosphate  (cytosol)
   Genes: k141_459_30 or k141_459_44 or k141_623_110

15. Glucose-6-phosphateisomerase,glycosome
   Alpha-D-glucose 6 phosphate ⇌ D-Fructose 6-phosphate  (cytosol)
   Genes: k141_1407_1

16. Alcohol dehydrogenase (ethanol, NADP), EC 1.1.1.1, 1.1.1.184, 1.1.1.2, 1.1.1.21, 1.1.1.71
   Ethanol + NADP+ ⇌ Acetaldehyde + H+ + NADPH  (cytosol)
   Genes: k141_241_25 or k141_256_117 or k141_767_18

17. Enolase, EC 4.2.1.11
   D-Glycerate 2-phosphate ⇌ H2O + Phosphoenolpyruvate  (cytosol)
   Genes: k141_459_10

18. Pyruvate kinase, EC 2.7.1.40
   ADP + H+ + Phosphoenolpyruvate → ATP + Pyruvate  (cytosol)
   Genes: k141_623_42 or k141_76_1

19. L-lactate dehydrogenase, EC 1.1.1.27
   L-Lactate + NAD+ ⇌ H+ + NADH + Pyruvate  (cytosol)
   Genes: k141_1286_13 or k141_1359_56 or k141_1405_24 or (k141_1286_13 and k141_1405_24)

20. Pyruvate dehydrogenase, EC 1.2.1.51, 1.2.4.1, 1.8.1.4, 2.3.1.12
   CoA + NAD+ + Pyruvate → Acetyl-CoA + CO2 + NADH  (cytosol)
   Genes: k141_623_114 or k141_623_116 or (k141_623_113 and k141_623_114) or (k141_623_114 and k141_623_115) or (k141_623_113 and k141_623_114 and k141_623_115) or (k141_623_113 and k141_623_115 and k141_623_116) or (k141_623_113 and k141_623_114 and k141_623_115 and k141_623_116)

21. Pyruvate-ferredoxin oxidoreductase, EC 1.2.7.1, 1.2.7.11
   CoA + 2 Oxidized ferredoxin + Pyruvate → Acetyl-CoA + CO2 + 2 Reduced ferredoxin + H+  (cytosol)
   Genes: k141_253_27

22. Glucose-1-phosphatase, EC 3.1.3.10
   D-Glucose 1-phosphate + H2O → D-Glucose + Phosphate  (cytosol)
   Genes: k141_459_30

23. Glycine-cleavage complex, EC 1.8.1.4
   Dihydrolipolprotein H2S2X + NAD+ → H+ + Lipoylprotein S2X + NADH  (cytosol)
   Genes: k141_623_113 or (k141_1665_72 and k141_623_113) or (k141_256_16 and k141_623_113)

24. Glucose-1-phosphate adenylyltransferase, EC 2.7.7.27
   ATP + D-Glucose 1-phosphate + H+ → ADPglucose + Diphosphate  (cytosol)
   Genes: k141_1506_35

25. Phosphoglucomutase, EC 5.4.2.2, 5.4.2.5
   D-Glucose 1-phosphate ⇌ Alpha-D-glucose 6 phosphate  (cytosol)
   Genes: k141_106_5 or k141_1506_60

26. Phosphoglycerate mutase, EC 5.4.2.1, 5.4.2.11, 5.4.2.12
   D-Glycerate 2-phosphate ⇌ 3-Phospho-D-glycerate  (cytosol)
   Genes: k141_1617_6 or k141_623_85 or k141_82_13

Genes: k141_239_15, k141_241_25, k141_256_117, k141_767_18, k141_459_10, k141_1616_6, k141_565_10, k141_82_1, k141_941_1, k141_459_30, k141_459_44, k141_623_110, k141_1407_1, k141_1359_78, k141_639_48, k141_106_22, k141_133_21, k141_459_13, k141_623_113, k141_1665_72, k141_256_16, k141_1506_35, k141_256_42, k141_1506_6, k141_449_2, k141_1286_13, k141_1359_56, k141_1405_24, k141_623_114, k141_623_116, k141_623_115, k141_76_2, k141_106_5, k141_1506_60, k141_459_12, k141_1617_6, k141_623_85, k141_82_13, k141_253_27, k141_623_42, k141_76_1, k141_459_11